A KEGG organism pathway
Organism: Citrobacter sp. LUTT5 (Prokaryotes > Bacteria > Enterobacteria > Citrobacter)
Projected from a reference pathway through KEGG orthologs, so not all of it need apply to this organism.
Only part of this genome's gene assignments is listed here.

## Reaction sequence 1 (genes listed for only part of it)
(1) 5-Phospho-alpha-D-ribose 1-diphosphate <=> 1-(5-Phospho-D-ribosyl)-ATP. 1-(5-Phospho-D-ribosyl)-ATP + Diphosphate <=> ATP + 5-Phospho-alpha-D-ribose 1-diphosphate (R01071, EC 2.4.2.17). Catalysed by ATP phosphoribosyltransferase: hisG (GUC46_08920).
(2) 1-(5-Phospho-D-ribosyl)-ATP => Phosphoribosyl-AMP. Reaction R04035.
(3) Phosphoribosyl-AMP => 5-(5-Phospho-D-ribosylaminoformimino)-1-(5-phosphoribosyl)-imidazole-4-carboxamide. Reaction R04037.
(4) 5-(5-Phospho-D-ribosylaminoformimino)-1-(5-phosphoribosyl)-imidazole-4-carboxamide <=> N-(5'-Phospho-D-1'-ribulosylformimino)-5-amino-1-(5''-phospho-D-ribosyl)-4-imidazolecarboxamide (R04640, EC 5.3.1.16). Catalysed by phosphoribosylformimino-5-aminoimidazole carboxamide ribotide isomerase: hisA (GUC46_08895).
(5) N-(5'-Phospho-D-1'-ribulosylformimino)-5-amino-1-(5''-phospho-D-ribosyl)-4-imidazolecarboxamide => D-erythro-1-(Imidazol-4-yl)glycerol 3-phosphate. N-(5'-Phospho-D-1'-ribulosylformimino)-5-amino-1-(5''-phospho-D-ribosyl)-4-imidazolecarboxamide + L-Glutamine <=> D-erythro-1-(Imidazol-4-yl)glycerol 3-phosphate + 1-(5'-Phosphoribosyl)-5-amino-4-imidazolecarboxamide + L-Glutamate (R04558, EC 4.3.2.10). Catalysed by imidazole glycerol-phosphate synthase subunit HisF: hisF (GUC46_08890); imidazole glycerol-phosphate synthase subunit HisH: hisH (GUC46_08900).
(6) D-erythro-1-(Imidazol-4-yl)glycerol 3-phosphate => 3-(Imidazol-4-yl)-2-oxopropyl phosphate. D-erythro-1-(Imidazol-4-yl)glycerol 3-phosphate <=> 3-(Imidazol-4-yl)-2-oxopropyl phosphate + H2O (R03457, EC 4.2.1.19). Catalysed by imidazoleglycerol-phosphate dehydratase / histidinol-phosphatase: hisB (GUC46_08905).
(7) 3-(Imidazol-4-yl)-2-oxopropyl phosphate <=> L-Histidinol phosphate. L-Histidinol phosphate + 2-Oxoglutarate <=> 3-(Imidazol-4-yl)-2-oxopropyl phosphate + L-Glutamate (R03243, EC 2.6.1.9). Catalysed by histidinol-phosphate aminotransferase: hisC (GUC46_08910).
(8) L-Histidinol phosphate => L-Histidinol. L-Histidinol phosphate + H2O <=> L-Histidinol + Orthophosphate (R03013, EC 3.1.3.15). Catalysed by imidazoleglycerol-phosphate dehydratase / histidinol-phosphatase: hisB.
(9) L-Histidinol => L-Histidinal. L-Histidinol + NAD+ <=> L-Histidinal + NADH + H+ (R03012, EC 1.1.1.23). Catalysed by histidinol dehydrogenase: hisD (GUC46_08915).
(10) L-Histidinal => L-Histidine. L-Histidinal + H2O + NAD+ <=> L-Histidine + NADH + H+ (R01163, EC 1.1.1.23). Catalysed by histidinol dehydrogenase: hisD.

## Further reactions
* L-Histidine => Urocanate. L-Histidine <=> Urocanate + Ammonia (R01168, EC 4.3.1.3). Catalysed by histidine ammonia-lyase: hutH (GUC46_16000).
* Urocanate => 4-Imidazolone-5-propanoate. 4-Imidazolone-5-propanoate <=> Urocanate + H2O (R02914, EC 4.2.1.49). Catalysed by urocanate hydratase: hutU (GUC46_16005).
* L-Glutamate + L-Cysteine => gamma-L-Glutamyl-L-cysteine. ATP + L-Glutamate + L-Cysteine <=> ADP + Orthophosphate + gamma-L-Glutamyl-L-cysteine (R00894, EC 6.3.2.2). Catalysed by glutamate---cysteine ligase: gshA (GUC46_05230).

The pathway described above: Histidine metabolism - Citrobacter sp. LUTT5
KEGG pathway citr00340
Class: Metabolism > Amino acid metabolism

## Modules complete in this genome
* Histidine biosynthesis, PRPP => histidine (M00026)
* Histidine degradation, histidine => N-formiminoglutamate => glutamate (M00045)
